Peptidoglycan biosynthesis in Thermincola carboxydiphila
Subsystem of Thermincola_ferriacetica (FreilichLab/Supplementary_methanogenesis), a genome-scale metabolic model of Thermincola carboxydiphila. It holds 7 reactions and 6 genes.
The model file names no subsystems; reactions are grouped by the subsystem or pathway that their identifiers have in BiGG, VMH, KEGG or MetaCyc, so a group may be only a fragment of its pathway.

- H2O + Bactoprenyl diphosphate => H+ + Phosphate + Undecaprenylphosphate in the cytosol_0. Undecaprenyl-diphosphate phosphohydrolase (EC 3.6.1.27), encoded by fig_6666666_907786_peg_2067.
- Undecaprenylphosphate + UDPMurAc(oyl-L-Ala-D-gamma-Glu-L-Lys-D-Ala-D-Ala) <=> MurAc(oyl-L-Ala-D-gamma-Glu-L-Lys-D-Ala-D-Ala)-diphospho- undecaprenol + UMP in the cytosol_0. UDPMurAcoyl L Ala D gamma Glu L Lys D Ala D Ala undecaprenyl phosphate phospho N acetylmuramoyl pentapeptide transferase (EC 2.7.8.13), encoded by fig_6666666_907786_peg_692.
- Undecaprenylphosphate + UDP-N-acetylmuramoyl-L-alanyl-D-glutamyl-6-carboxy-L-lysyl-D-alanyl- D-alanine <=> Undecaprenyl-diphospho-N-acetylmuramoyl-L-alanyl-D-glutamyl-meso-2-6-diaminopimeloyl-D-alanyl-D-alanine + UMP in the cytosol_0. UDP N acetylmuramoyl L alanyl gamma D glutamyl meso 2 6 diaminopimeloyl D alanyl D alanine undecaprenyl phosphate phospho N acetylmuramoyl pentapeptide transferase (EC 2.7.8.13), encoded by fig_6666666_907786_peg_692.
- Undecaprenyl-diphospho-N-acetylmuramoyl-L-alanyl-D-glutamyl-meso-2-6-diaminopimeloyl-D-alanyl-D-alanine + UDP-N-acetylglucosamine <=> UDP + Undecaprenyl-diphospho-N-acetylmuramoyl--N-acetylglucosamine-L-ala-D-glu-meso-2-6-diaminopimeloyl-D-ala-D-ala in the cytosol_0. UDP N acetyl D glucosamine undecaprenyl diphospho N acetylmuramoyl L alanyl gamma D glutamyl meso 2 6 diaminopimeloyl D alanyl D alanine 4 beta N acetylglucosaminlytransferase (EC 2.4.1.227), encoded by fig_6666666_907786_peg_689.
- MurAc(oyl-L-Ala-D-gamma-Glu-L-Lys-D-Ala-D-Ala)-diphospho- undecaprenol + UDP-N-acetylglucosamine <=> UDP + Undecaprenyl-diphospho-N-acetylmuramoyl-(N-acetylglucosamine)-L-alanyl-gamma-D-glutamyl-L-lysyl-D-alanyl-D-alanine in the cytosol_0. UDP N acetyl D glucosamine N acetyl alpha D muramyloyl L Ala gamma D Glu L Lys D Ala D Ala diphosphoundecaprenol 4 beta N acetylglucosaminlytransferase (EC 2.4.1.227), encoded by fig_6666666_907786_peg_689.
- ATP + NH3 + Undecaprenyl-diphospho-N-acetylmuramoyl-(N-acetylglucosamine)-L-alanyl-gamma-D-glutamyl-L-lysyl-D-alanyl-D-alanine => ADP + H+ + Undecaprenyl-diphospho-N-acetylmuramoyl-(N-acetylglucosamine)-L-alanyl-D-isoglutaminyl-L-lysyl-D-alanyl-D-alanine + Phosphate in the cytosol_0. Undecaprenyl diphospho N acetylmuramoyl N acetylglucosamine L alanyl gamma D glutamyl L lysyl D alanyl D alanine ammonia ligase ADP forming (EC 6.3.5.-), encoded by fig_6666666_907786_peg_1580 or fig_6666666_907786_peg_1582.
- UDP-N-acetylmuramoyl-L-alanyl-D-glutamate + L-Lysine + ATP <=> ADP + H+ + Phosphate + UDP-N-acetylmuramoyl-L-alanyl-D-glutamyl-L-lysine in the cytosol_0. UDP N acetylmuramoyl L alanyl D glutamate L lysine gamma ligase ADP forming (EC 6.3.2.7), encoded by fig_6666666_907786_peg_1610.

Genes: fig_6666666_907786_peg_692, fig_6666666_907786_peg_2067, fig_6666666_907786_peg_1580, fig_6666666_907786_peg_1582, fig_6666666_907786_peg_689, fig_6666666_907786_peg_1610